Arginine and proline metabolism in an organism or community that the file does not name
Subsystem of draft (Fxe/biomodels), a genome-scale metabolic model of an organism or community that the file does not name. It holds 15 reactions.

- ATP + L-Glutamate → ADP + L-Glutamyl 5-phosphate in the cytoplasm. ATP:L-glutamate 5-phosphotransferase (EC 1.2.1.41, 2.7.2.11), no gene assigned.
- NADPH + H+ + L-Glutamyl 5-phosphate → NADP+ + Orthophosphate + L-Glutamate 5-semialdehyde in the cytoplasm. L-glutamate-5-semialdehyde:NADP+ 5-oxidoreductase (EC 1.2.1.41, 2.7.2.11), no gene assigned.
- L-Glutamate 5-semialdehyde → H2O + (S)-1-Pyrroline-5-carboxylate in the cytoplasm. Spontaneous, no gene assigned.
- NAD+ + L-Proline ⇌ NADH + H+ + (S)-1-Pyrroline-5-carboxylate in the cytoplasm. L-Proline:NAD+ 5-oxidoreductase (EC 1.5.1.2), no gene assigned.
- Acetyl-CoA + L-Glutamate → CoA + N-Acetyl-L-glutamate in the cytoplasm. acetyl-CoA:L-glutamate N-acetyltransferase (EC 2.3.1.1, 2.3.1.35, 4.3.2.1), no gene assigned.
- ATP + N-Acetyl-L-glutamate → ADP + N-Acetyl-L-glutamate 5-phosphate in the cytoplasm. ATP:N-acetyl-L-glutamate 5-phosphotransferase (EC 1.2.1.38, 2.7.2.8), no gene assigned.
- NADPH + H+ + N-Acetyl-L-glutamate 5-phosphate → NADP+ + Orthophosphate + N-Acetyl-L-glutamate 5-semialdehyde in the cytoplasm. N-acetyl-L-glutamate-5-semialdehyde:NADP+ 5-oxidoreductase (EC 1.2.1.38, 2.7.2.8), no gene assigned.
- L-Glutamate + N-Acetyl-L-glutamate 5-semialdehyde → 2-Oxoglutarate + N-Acetylornithine in the cytoplasm. N2-Acetyl-L-ornithine:2-oxoglutarate aminotransferase (EC 2.6.1.11, 2.6.1.17), no gene assigned.
- L-Glutamate + N-Acetylornithine → L-Ornithine + N-Acetyl-L-glutamate in the cytoplasm. N2-Acetyl-L-ornithine:L-glutamate N-acetyltransferase (EC 2.3.1.1, 2.3.1.35), no gene assigned.
- L-Ornithine ⇌ Ammonia + L-Proline in the cytoplasm. L-ornithine ammonia-lyase (cyclizing; L-proline-forming) (EC 4.3.1.12), no gene assigned.
- L-Ornithine + Carbamoyl phosphate → Orthophosphate + L-Citrulline in the cytoplasm. Carbamoyl-phosphate:L-ornithine carbamoyltransferase (EC 2.1.3.3), no gene assigned.
- ATP + L-Aspartate + L-Citrulline → Diphosphate + AMP + N-(L-Arginino)succinate in the cytoplasm. L-Citrulline:L-aspartate ligase (EC 6.3.4.5), no gene assigned.
- N-(L-Arginino)succinate → L-Arginine + Fumarate in the cytoplasm. 2-(Nomega-L-arginino)succinate arginine-lyase (EC 2.3.1.1, 4.3.2.1), no gene assigned.
- L-Arginine → CO2 + Agmatine in the cytoplasm. L-arginine carboxy-lyase (EC 4.1.1.19), no gene assigned.
- H2O + Agmatine → Urea + Putrescine in the cytoplasm. Agmatine amidinohydrolase (EC 3.5.3.11), no gene assigned.